Sterol Biosynthesis in an organism or community that the file does not name
Subsystem of SRR9220579.asm1 (Gibbons-Lab/2021_microbiome_course_data), a genome-scale metabolic model of an organism or community that the file does not name. It holds 4 reactions and 1 gene.
The model file names no subsystems; reactions are grouped by the subsystem or pathway that their identifiers have in BiGG, VMH, KEGG or MetaCyc, so a group may be only a fragment of its pathway.

1. Hydroxymethylglutaryl CoA reductase (HMGCOAR), EC 1.1.1.34
   CoA + R Mevalonate + 2 NADP+ ⇌ 2 H+ + Hydroxymethylglutaryl CoA + 2 NADPH  (cytosol)

2. Mevalonate kinase  atp (MEVK1), EC 2.7.1.36
   ATP + R Mevalonate → R 5 Phosphomevalonate + ADP + H+  (cytosol)
   Genes: k141_319_8

3. Phosphomevalonate kinase (PMEVK), EC 2.7.4.2
   R 5 Phosphomevalonate + ATP → R 5 Diphosphomevalonate + ADP  (cytosol)

4. Diphosphomevalonate decarboxylase (DPMVD), EC 4.1.1.33
   R 5 Diphosphomevalonate + ATP → ADP + CO2 + Isopentenyl diphosphate + Phosphate  (cytosol)